One subsystem of Lactobacillus parabuchneri strain FAM21829 (Tjmoutinho/Lactobacillus), a genome-scale metabolic model of Lentilactobacillus parabuchneri: 3 reactions and 5 genes.
The model file names no subsystems; reactions are grouped by the subsystem or pathway that their identifiers have in BiGG, VMH, KEGG or MetaCyc, so a group may be only a fragment of its pathway.

1. 4-hydroxy-5-phenyltetrahydro-1,3-oxazin-2-one:NAD+ oxidoreductase, EC 1.1.1.1
   NAD + 4-Hydroxy-5-phenyltetrahydro-1,3-oxazin-2-one <=> NADH + H+ + 5-Phenyl-1,3-oxazinane-2,4-dione  (cytosol)
   Genes: 152331_._19_._peg_._1073 or 152331_._19_._peg_._1440 or 152331_._19_._peg_._1896 or 152331_._19_._peg_._2106 or 152331_._19_._peg_._2487

2. alcophosphamide:NAD+ oxidoreductase, EC 1.1.1.1
   NADH + H+ + Aldophosphamide <=> NAD + Alcophosphamide  (cytosol)
   Genes: 152331_._19_._peg_._1073 or 152331_._19_._peg_._1440 or 152331_._19_._peg_._1896 or 152331_._19_._peg_._2106 or 152331_._19_._peg_._2487

3. 2-phenyl-1,3-propanediol monocarbamate:NAD+ oxidoreductase, EC 1.1.1.1
   NAD + 2-Phenyl-1,3-propanediol monocarbamate <=> NADH + H+ + 3-Carbamoyl-2-phenylpropionaldehyde  (cytosol)
   Genes: 152331_._19_._peg_._1073 or 152331_._19_._peg_._1440 or 152331_._19_._peg_._1896 or 152331_._19_._peg_._2106 or 152331_._19_._peg_._2487

Genes: 152331_._19_._peg_._1073, 152331_._19_._peg_._1440, 152331_._19_._peg_._1896, 152331_._19_._peg_._2106, 152331_._19_._peg_._2487

Subsystem: Drug metabolism - cytochrome P450